AGORA2 Escherichia coli KTE142: N-glycan degradation
Organism: Escherichia coli KTE142
6 reactions and 7 genes.

reaction | equation | compartment | EC | gene rule | PMID
CMP-N-acetylneuraminate:alpha-N-acetylneuraminyl-2,3-beta-D-galactoside alpha-2,8-N-acetylneuraminyltransferase | CMP-N-acetyl-beta-neuraminate(2-) + alpha-N-acetylneuraminosyl-(2->3)-beta-D-galactosyl-(1->4)-beta-D-glucosylceramide(1-) ⇌ CMP + GD3 + H+ | cytosol | - | WP_001570768.1 or A1YU_RS00860 | -
CMP-N-acetylneuraminate:alpha-N-acetylneuraminyl-2,3-beta-D-galactoside alpha-2,8-N-acetylneuraminyltransferase | alpha-N-Acetylneuraminyl-2,3-beta-D-galactosyl-R + CMP-N-acetyl-beta-neuraminate(2-) ⇌ alpha-N-Acetylneuraminyl-2,8-alpha-N-acetylneuraminyl-2,3-beta-D- galactosyl-R + CMP + H+ | cytosol | - | WP_001570768.1 or A1YU_RS00860 | -
Acylneuraminyl hydrolase | N-acetylneuraminate + GT1b ⇌ GQ1 + H2O | cytosol | - | WP_000871517.1 | -
Acylneuraminyl hydrolase | N-acetylneuraminate + D-galactosyl-N-acylsphingosine + H+ ⇌ N-Acetylneuraminyl-Galactosylceramide + H2O | cytosol | - | WP_000871517.1 | -
D-Galactosyl-N-acetyl-D-galactosaminyl-(N-acetylneuraminyl)-D- galactosyl-D-glucosylceramide galactohydrolase | ganglioside GM1 + H2O ⇌ N-Acetyl-D-galactosaminyl-1,4-beta-N-acetylneuraminyl-2,3-alpha-D- galactosyl-1,4-beta-D-glucosylceramide + D-Galactose | cytosol | - | WP_001570751.1 or A1YU_RS01215 | -
UDP-alpha-D-galactose:D-galactosyl-(1->4)-beta-D-glucosyl-R 3-beta-galactosyltransferase | D-Galactosyl-1,4-beta-D-glucosyl-R + UDP-D-galactose(2-) ⇌ D-Galactosyl-1,3-beta-D-galactosyl-1,4-beta-D-glucosyl-R + H+ + UDP | cytosol | - | A1YU_RS02005 or WP_000139667.1 | -